L_lactis_310 (DriesClose/Validation-PaRMMoSaHN): L-lysine biosynthesis II
Organism: an organism or community that the file does not name
9 reactions and 9 genes.

1. ATP:L-aspartate 4-phosphotransferase, EC 2.7.2.4
   ATP + L-Aspartate ⇌ ADP + 4-Phospho-L-aspartate  (cytosol)
   Genes: MAHDIM_04450

2. L-Aspartate-4-semialdehyde:NADP+ oxidoreductase (phosphorylating), EC 1.2.1.11
   Phosphate + NADP + L-Aspartate4-semialdehyde ⇌ H+ + NADPH + 4-Phospho-L-aspartate  (cytosol)
   Genes: MAHDIM_09135

3. L-Aspartate-4-semialdehyde hydro-lyase (adding pyruvate and cyclizing), EC 4.3.3.7, 4.2.1.52
   Pyruvate + L-Aspartate4-semialdehyde → H2O + H+ + (2S,4S)-4-Hydroxy-2,3,4,5-tetrahydrodipicolinate  (cytosol)
   Genes: MAHDIM_09125

4. 2,3,4,5-Tetrahydrodipicolinate:NAD+ oxidoreductase, EC 1.17.1.8, 1.3.1.26
   H+ + NADH + (2S,4S)-4-Hydroxy-2,3,4,5-tetrahydrodipicolinate → H2O + NAD + tetrahydrodipicolinate  (cytosol)
   Genes: MAHDIM_08460

5. 2,3,4,5-Tetrahydrodipicolinate:NADP+ oxidoreductase, EC 1.17.1.8, 1.3.1.26
   H+ + NADPH + (2S,4S)-4-Hydroxy-2,3,4,5-tetrahydrodipicolinate → H2O + NADP + tetrahydrodipicolinate  (cytosol)
   Genes: MAHDIM_08460

6. N6-Acetyl-LL-2,6-diaminoheptanedioate amidohydrolase, EC 3.5.1.47, 3.1.1.62
   H2O + N-acetyl-LL-2,6-diaminopimelate → Acetate + LL-2,6-Diaminopimelate  (cytosol)
   Genes: MAHDIM_00005 or MAHDIM_02040 or MAHDIM_05875

7. LL-2,6-Diaminoheptanedioate 2-epimerase, EC 5.1.1.7
   LL-2,6-Diaminopimelate ⇌ meso-2,6-Diaminopimelate  (cytosol)

8. meso-2,6-diaminoheptanedioate carboxy-lyase (L-lysine-forming), EC 4.1.1.20
   H+ + meso-2,6-Diaminopimelate → CO2 + L-Lysine  (cytosol)
   Genes: MAHDIM_07315

9. Acetyl-CoA:L-2,3,4,5-tetrahydrodipicolinate N2-acetyltransferase, EC 2.3.1.89
   CoA + L-2-Acetamido-6-oxopimelate → H2O + Acetyl-CoA + tetrahydrodipicolinate  (cytosol)
   Genes: MAHDIM_02035

Genes: MAHDIM_07315, MAHDIM_04450, MAHDIM_09135, MAHDIM_09125, MAHDIM_00005, MAHDIM_02040, MAHDIM_05875, MAHDIM_08460, MAHDIM_02035